Thiamine metabolism in Enterococcus casseliflavus EC20
Subsystem of Path2Models BMID000000142400, a genome-scale metabolic model of Enterococcus casseliflavus EC20. It holds 6 reactions and 6 genes.
The model assigns no subsystems; reactions are grouped by the KEGG pathway of their KEGG reaction, so a group may be only a fragment of its pathway. Arrows are two-way because the pipeline did not curate directions.

- Thiamin triphosphate + ADP <=> ATP + Thiamine diphosphate in the intracellular. ATP:thiamine-diphosphate phosphotransferase (EC 2.7.4.15, 2.7.6.2), encoded by ECBG_02954.
- H(+) + AMP + Thiamine diphosphate <=> ATP + Thiamine in the intracellular. ATP:thiamine diphosphotransferase (EC 2.7.6.2), encoded by ECBG_02954.
- Thiamin triphosphate + H2O <=> H(+) + Thiamine diphosphate + phosphate in the intracellular. Thiamin-triphosphate phosphohydrolase (EC 3.6.1.28), encoded by ECBG_02954.
- L-cysteine zwitterion + [Enzyme]-cysteine <=> L-alanine zwitterion + [Enzyme]-S-sulfanylcysteine in the intracellular. L-cysteine:[ThiI] sulfurtransferase (EC 2.8.1.7), encoded by ECBG_00019 or ECBG_01526 or ECBG_01609.
- [Enzyme]-S-sulfanylcysteine + C15813 <=> C15814 in the intracellular. R07461, encoded by ECBG_00020.
- H(+) + pyruvate + D-glyceraldehyde 3-phosphate <=> CO(2) + 1-deoxy-D-xylulose 5-phosphate(2-) in the intracellular. 1-Deoxy-D-xylulose-5-phosphate pyruvate-lyase (carboxylating) (EC 2.2.1.7), encoded by ECBG_02696.